Other amino acid in an organism or community that the file does not name
Subsystem of cleanWorkspace (franciscozorrilla/Chalmers-iGEM2018), a genome-scale metabolic model of an organism or community that the file does not name. It holds 19 reactions and 30 genes.

reaction | equation | compartment | EC | gene rule | PMID
HMR_7128 | ATP + selenate => adenylylselenate + PPi | system | 2.7.7.4 | PAPSS1 or PAPSS2 | -
HMR_7129 | adenylylselenate + ATP => 3-phosphoadenylylselenate + ADP | system | 2.7.1.25 | PAPSS1 or PAPSS2 | -
HMR_7130 | 3-phosphoadenylylselenate + NADPH => H+ + NADP+ + PAP + selenite | system | - | - | -
HMR_7131 | 5 H+ + 3 NADPH + selenite <=> 3 H2O + 3 NADP+ + selenide | system | 1.8.1.9 | TXNRD2 or TXNRD3 or TXNRD1 | -
HMR_7132 | ATP + H2O + selenide => AMP + phosphate + selenophosphate | system | 2.7.9.3 | SEPHS1 or SEPHS2 | -
HMR_7133 | alanine + pyridoxal-phosphate + selenide <=> pyridoxine-phosphate + selenocysteine | system | 4.4.1.16 | SCLY | -
HMR_7134 | H2O + selenocystathionine <=> 2-oxobutyrate + ammonium + selenocysteine | system | 4.4.1.1 | CTH | -
HMR_7137 | H2O + selenomethionine <=> 2-oxobutyrate + methaneselenol + ammonium | system | 4.4.1.1 | CTH | -
HMR_7140 | SAH + se-methyl-L-selenocysteine <=> SAM + selenocysteine | system | 2.1.1.9 | - | -
HMR_7135 | H2O + selenocystathionine => selenohomocysteine + serine | system | 4.2.1.22 | CBS | -
HMR_7136 | H2O + se-adenosyl-L-selenohomocysteine <=> adenosine + selenohomocysteine | system | 3.3.1.1 | AHCY or AHCYL2 or AHCYL1 | -
HMR_7138 | H+ + NADPH + oxygen + selenomethionine => H2O + NADP+ + selenomethionine-se-oxide | system | 1.14.13.8 | FMO3 or FMO1 or FMO4 or FMO2 or ENSG00000117507 or FMO5 | -
HMR_7139 | ATP + H+ + H2O + selenomethionine <=> phosphate + PPi + se-adenosylselenomethionine | system | 2.5.1.6 | MAT2B or MAT1A or MAT2A | -
HMR_8640 | DNA + se-adenosylselenomethionine => DNA-5-methylcytosine + H+ + se-adenosyl-L-selenohomocysteine | system | 2.1.1.37 | DNMT3B or TRDMT1 or DNMT3A or DNMT1 or DNMT3L | -
HMR_7141 | H2O + se-methyl-L-selenocysteine => methaneselenol + ammonium + pyruvate | system | 4.4.1.16 | SCLY | -
HMR_7620 | ATP + selenomethionine + tRNA(met) => AMP + PPi + selenomethionyl-tRNA(met) | system | 6.1.1.10 | MARS or MARS2 | -
HMR_7647 | D-alanine + H2O + oxygen => H2O2 + ammonium + pyruvate | system | 1.4.3.3 | DAO | -
HMR_8689 | D-arginine + H2O + oxygen => 5-guanidino-2-oxopentanoate + H2O2 + ammonium | system | 1.4.3.3 | DAO | -
HMR_8690 | D-ornithine + H2O + oxygen => 5-amino-2-oxopentanoic acid + H2O2 + ammonium | system | 1.4.3.3 | DAO | -

Genes: PAPSS1, PAPSS2, TXNRD2, TXNRD3, TXNRD1, SEPHS1, SEPHS2, SCLY, CTH, CBS, AHCY, AHCYL2, AHCYL1, FMO3, FMO1, FMO4, FMO2, ENSG00000117507, FMO5, MAT2B, MAT1A, MAT2A, MARS, MARS2, DAO, DNMT3B, TRDMT1, DNMT3A, DNMT1, DNMT3L